Model Exported from COBRA Toolbox (jensenlab/BacterAI): Transport
Organism: an organism or community that the file does not name
136 reactions and 125 genes.
The model file names no subsystems; reactions are grouped by the subsystem or pathway that their identifiers have in BiGG, VMH, KEGG or MetaCyc, so a group may be only a fragment of its pathway.

reaction | equation | compartment | EC | gene rule | PMID
lcts_PTS_trans | Lactose [extracellular space] + Protein N-pros-phosphohistidine [cytosol] => Protein histidine [cytosol] + Lactose-6-phosphate [cytosol] | several | 2.7.1.207 | SSA_1693 and SSA_1694 | -
fru_PTS_trans | D-Fructose [extracellular space] + Protein N-pros-phosphohistidine [cytosol] => Protein histidine [cytosol] + D-fructose-1-phosphate [cytosol] | several | 2.7.1.202 | SSA_1082 | -
tre_PTS_trans | Trehalose [extracellular space] + Protein N-pros-phosphohistidine [cytosol] => Protein histidine [cytosol] + Trehalose 6-phosphate [cytosol] | several | 2.7.1.201 | SSA_1752 | -
ascb_PTS_trans | L-Ascorbate [extracellular space] + Protein N-pros-phosphohistidine [cytosol] => Protein histidine [cytosol] + L-Ascorbate 6-phosphate [cytosol] | several | 2.7.1.194 | SSA_2091 and SSA_2092 and SSA_2093 | -
glc_PTS_trans | D-Glucose [extracellular space] + Protein N-pros-phosphohistidine [cytosol] => D-glucose-6-phosphate [cytosol] + Protein histidine [cytosol] | several | 2.7.1.199 | SSA_1809 | -
malt_PTS_trans | Maltose [extracellular space] + Protein N-pros-phosphohistidine [cytosol] => Protein histidine [cytosol] + maltose-6-phosphate [cytosol] | several | 2.7.1.208 | SSA_1809 | -
cellb_PTS_trans | Cellobiose [extracellular space] + Protein N-pros-phosphohistidine [cytosol] => Protein histidine [cytosol] + cellobiose 6-phoshate [cytosol] | several | 2.7.1.205 | (SSA_0268 and SSA_0269 and SSA_0270) or (SSA_0282 and SSA_0283 and SSA_0284) or (SSA_1146 and SSA_1147 and SSA_1148) | -
man_PTS_trans | D-Mannose [extracellular space] + Protein N-pros-phosphohistidine [cytosol] => D-mannose-6-phosphate [cytosol] + Protein histidine [cytosol] | several | 2.7.1.191 | (SSA_0055 and SSA_0054 and SSA_0056 and SSA_0057) or (SSA_1918 and SSA_1919 and SSA_1920) | -
sucr_PTS_trans | Sucrose [extracellular space] + Protein N-pros-phosphohistidine [cytosol] => Protein histidine [cytosol] + 6-Phosphosucrose [cytosol] | several | 2.7.1.211 | SSA_0456 | -
salcn_PTS_trans | Salicin [extracellular space] + Protein N-pros-phosphohistidine [cytosol] => Protein histidine [cytosol] + Salicin 6-phosphate [cytosol] | several | 2.7.1.- | SSA_0379 | -
arbt_PTS_trans | Protein N-pros-phosphohistidine [cytosol] + Arbutin [extracellular space] => Protein histidine [cytosol] + Arbutin 6-phosphate [cytosol] | several | 2.7.1.- | SSA_0379 | -
acgam_PTS_trans | N-Acetyl-D-glucosamine [extracellular space] + Protein N-pros-phosphohistidine [cytosol] => N-Acetyl-D-glucosamine 6-phosphate [cytosol] + Protein histidine [cytosol] | several | 2.7.1.193 | SSA_0219 and SSA_0220 and SSA_0221 and SSA_0222 | -
glc_ABC_trans | H2O [cytosol] + ATP [cytosol] + D-Glucose [extracellular space] => ADP [cytosol] + Phosphate [cytosol] + D-Glucose [cytosol] + H+ [cytosol] | several | - | - | -
gal_ABC_trans | H2O [cytosol] + ATP [cytosol] + Galactose [extracellular space] => ADP [cytosol] + Phosphate [cytosol] + H+ [cytosol] + Galactose [cytosol] | several | - | - | -
fru_ABC_trans | H2O [cytosol] + ATP [cytosol] + D-Fructose [extracellular space] => ADP [cytosol] + Phosphate [cytosol] + H+ [cytosol] + D-Fructose [cytosol] | several | - | - | -
frun_ABC_trans | H2O [cytosol] + ATP [cytosol] + Fructan [extracellular space] => ADP [cytosol] + Phosphate [cytosol] + H+ [cytosol] + Fructan [cytosol] | several | - | - | -
sucr_ABC_trans | H2O [cytosol] + ATP [cytosol] + Sucrose [extracellular space] => ADP [cytosol] + Phosphate [cytosol] + H+ [cytosol] + Sucrose [cytosol] | several | - | SSA_1003 and SSA_1004 and SSA_1005 and SSA_1007 | -
lcts_ABC_trans | H2O [cytosol] + ATP [cytosol] + Lactose [extracellular space] => ADP [cytosol] + Phosphate [cytosol] + H+ [cytosol] + Lactose [cytosol] | several | - | - | -
ggl_ABC_trans | H2O [cytosol] + ATP [cytosol] + Galactosylglycerol [extracellular space] => ADP [cytosol] + Phosphate [cytosol] + H+ [cytosol] + Galactosylglycerol [cytosol] | several | - | - | -
gali_ABC_trans | H2O [cytosol] + ATP [cytosol] + Galactinol [extracellular space] => ADP [cytosol] + Phosphate [cytosol] + H+ [cytosol] + Galactinol [cytosol] | several | - | - | -
epm_ABC_trans | H2O [cytosol] + ATP [cytosol] + Epimelibiose [extracellular space] => ADP [cytosol] + Phosphate [cytosol] + H+ [cytosol] + Epimelibiose [cytosol] | several | - | - | -
melt_ABC_trans | H2O [cytosol] + ATP [cytosol] + Melibiitol [extracellular space] => ADP [cytosol] + Phosphate [cytosol] + H+ [cytosol] + Melibiitol [cytosol] | several | - | - | -
melib_ABC_trans | H2O [cytosol] + ATP [cytosol] + Melibiose [extracellular space] => ADP [cytosol] + Phosphate [cytosol] + H+ [cytosol] + Melibiose [cytosol] | several | - | SSA_1003 and SSA_1004 and SSA_1005 and SSA_1007 | -
raffin_ABC_trans | H2O [cytosol] + ATP [cytosol] + Raffinose [extracellular space] => ADP [cytosol] + Phosphate [cytosol] + H+ [cytosol] + Raffinose [cytosol] | several | - | SSA_1003 and SSA_1004 and SSA_1005 and SSA_1007 | -
maltd_ABC_trans | H2O [cytosol] + ATP [cytosol] + Maltodextrin [extracellular space] => ADP [cytosol] + Phosphate [cytosol] + H+ [cytosol] + Maltodextrin [cytosol] | several | - | (SSA_1298 and SSA_1299 and SSA_1300) or (SSA_0072 and SSA_0074 and SSA_0075 and SSA_0076) | -
malt_ABC_trans | H2O [cytosol] + ATP [cytosol] + Maltose [extracellular space] => ADP [cytosol] + Phosphate [cytosol] + H+ [cytosol] + Maltose [cytosol] | several | - | SSA_0072 and SSA_0074 and SSA_0075 and SSA_0076 | -
stchs_ABC_trans | H2O [cytosol] + ATP [cytosol] + Stachyose [extracellular space] => ADP [cytosol] + Phosphate [cytosol] + H+ [cytosol] + Stachyose [cytosol] | several | - | SSA_1003 and SSA_1004 and SSA_1005 and SSA_1007 | -
cyclodex_ABC_trans | H2O [cytosol] + ATP [cytosol] + Cyclomaltodextrin [extracellular space] => ADP [cytosol] + Phosphate [cytosol] + H+ [cytosol] + Cyclomaltodextrin [cytosol] | several | - | (SSA_1298 and SSA_1299 and SSA_1300) or (SSA_0072 and SSA_0074 and SSA_0075 and SSA_0076) | -
galactan_ABC_trans | H2O [cytosol] + ATP [cytosol] + Galactan(n=2) [extracellular space] => ADP [cytosol] + Phosphate [cytosol] + H+ [cytosol] + Galactan(n=2) [cytosol] | several | - | - | -
mal_symport_trans | H+ [extracellular space] + L-Malate | (S)-Malate [extracellular space] => H+ [cytosol] + L-Malate | (S)-Malate [cytosol] | several | - | SSA_0298 | -
acnam_ABC_trans | H2O [cytosol] + ATP [cytosol] + N-Acetylneuraminate [extracellular space] => ADP [cytosol] + Phosphate [cytosol] + H+ [cytosol] + N-Acetylneuraminate [cytosol] | several | - | - | -
succ_trans | Succinate [extracellular space] <=> Succinate [cytosol] | several | - | - | -
glyc_trans | Glycerol [extracellular space] <=> Glycerol [cytosol] | several | - | SSA_0329 or SSA_0540 or SSA_1828 | -
glycerate_trans | D-Glycerate [extracellular space] => D-Glycerate [cytosol] | several | - | - | -
g3pc_ABC_trans | H2O [cytosol] + ATP [cytosol] + Glycerophosphocholine [extracellular space] => ADP [cytosol] + Phosphate [cytosol] + H+ [cytosol] + Glycerophosphocholine [cytosol] | several | - | - | -
g3p3_ABC_trans | H2O [cytosol] + ATP [cytosol] + Glycerophosphoethanolamine [extracellular space] => ADP [cytosol] + Phosphate [cytosol] + H+ [cytosol] + Glycerophosphoethanolamine [cytosol] | several | - | - | -
mthgxl_trans | Methylglyoxal [extracellular space] => Methylglyoxal [cytosol] | several | - | - | -
cysi_ABC_trans | H2O [cytosol] + ATP [cytosol] + L-Cystine [extracellular space] => ADP [cytosol] + Phosphate [cytosol] + H+ [cytosol] + L-Cystine [cytosol] | several | - | SSA_2097 and SSA_2098 and SSA_2099 and SSA_2101 | -
ala_ABC_trans | H2O [cytosol] + ATP [cytosol] + L-Alanine [extracellular space] => ADP [cytosol] + Phosphate [cytosol] + L-Alanine [cytosol] + H+ [cytosol] | several | - | - | -
arg_ABC_trans | H2O [cytosol] + ATP [cytosol] + L-Arginine [extracellular space] => ADP [cytosol] + Phosphate [cytosol] + L-Arginine [cytosol] + H+ [cytosol] | several | - | SSA_1359 and SSA_1360 | -
arg_symport_trans | L-Arginine [extracellular space] + H+ [extracellular space] => L-Arginine [cytosol] + H+ [cytosol] | several | - | SSA_1658 or SSA_0430 | -
asp_ABC_trans | H2O [cytosol] + ATP [cytosol] + L-Aspartate [extracellular space] => ADP [cytosol] + Phosphate [cytosol] + L-Aspartate [cytosol] + H+ [cytosol] | several | - | - | -
asn_ABC_trans | H2O [cytosol] + ATP [cytosol] + L-Asparagine [extracellular space] => ADP [cytosol] + Phosphate [cytosol] + H+ [cytosol] + L-Asparagine [cytosol] | several | - | (SSA_1566 and SSA_1567 and SSA_1568 and SSA_1569) or (SSA_1867 and SSA_1868) | -
cys_ABC_trans | H2O [cytosol] + ATP [cytosol] + L-Cysteine [extracellular space] => ADP [cytosol] + Phosphate [cytosol] + H+ [cytosol] + L-Cysteine [cytosol] | several | - | (SSA_1566 and SSA_1567 and SSA_1568 and SSA_1569) or (SSA_1867 and SSA_1868) | -
glu_ABC_trans | H2O [cytosol] + ATP [cytosol] + L-Glutamate [extracellular space] => ADP [cytosol] + Phosphate [cytosol] + L-Glutamate [cytosol] + H+ [cytosol] | several | - | - | -
glu_symport_trans | L-Glutamate [extracellular space] + H+ [extracellular space] => L-Glutamate [cytosol] + H+ [cytosol] | several | - | SSA_1621 | -
gln_ABC_trans | H2O [cytosol] + ATP [cytosol] + L-Glutamine [extracellular space] => ADP [cytosol] + Phosphate [cytosol] + L-Glutamine [cytosol] + H+ [cytosol] | several | - | (SSA_1566 and SSA_1567 and SSA_1568 and SSA_1569) or (SSA_1867 and SSA_1868) | -
gly_ABC_trans | H2O [cytosol] + ATP [cytosol] + Glycine [extracellular space] => ADP [cytosol] + Phosphate [cytosol] + Glycine [cytosol] + H+ [cytosol] | several | - | SSA_0385 and SSA_0386 | -
his_ABC_trans | H2O [cytosol] + ATP [cytosol] + L-Histidine [extracellular space] => ADP [cytosol] + Phosphate [cytosol] + H+ [cytosol] + L-Histidine [cytosol] | several | - | (SSA_1725 and SSA_1726 and SSA_1727 and SSA_1728 and SSA_1729) or (SSA_1566 and SSA_1567 and SSA_1568 and SSA_1569) or (SSA_1867 and SSA_1868) or (SSA_1359 and SSA_1360) | -
his_symport_trans | H+ [extracellular space] + L-Histidine [extracellular space] => H+ [cytosol] + L-Histidine [cytosol] | several | - | SSA_1658 or SSA_0430 or SSA_1111 | -
ile_ABC_trans | H2O [cytosol] + ATP [cytosol] + L-Isoleucine [extracellular space] => ADP [cytosol] + Phosphate [cytosol] + H+ [cytosol] + L-Isoleucine [cytosol] | several | - | SSA_1725 and SSA_1726 and SSA_1727 and SSA_1728 and SSA_1729 | -
ile_symport_trans | H+ [extracellular space] + L-Isoleucine [extracellular space] => H+ [cytosol] + L-Isoleucine [cytosol] | several | - | SSA_1111 | -
leu_ABC_trans | H2O [cytosol] + ATP [cytosol] + L-Leucine [extracellular space] => ADP [cytosol] + Phosphate [cytosol] + H+ [cytosol] + L-Leucine [cytosol] | several | - | SSA_1725 and SSA_1726 and SSA_1727 and SSA_1728 and SSA_1729 | -
leu_symport_trans | H+ [extracellular space] + L-Leucine [extracellular space] => H+ [cytosol] + L-Leucine [cytosol] | several | - | SSA_1111 | -
lys_ABC_trans | H2O [cytosol] + ATP [cytosol] + L-Lysine [extracellular space] => ADP [cytosol] + Phosphate [cytosol] + L-Lysine [cytosol] + H+ [cytosol] | several | - | SSA_1961 and SSA_1962 | -
lys_symport_trans | L-Lysine [extracellular space] + H+ [extracellular space] => L-Lysine [cytosol] + H+ [cytosol] | several | - | SSA_1658 or SSA_0430 | -
met_ABC_trans | H2O [cytosol] + ATP [cytosol] + L-Methionine [extracellular space] => ADP [cytosol] + Phosphate [cytosol] + L-Methionine [cytosol] + H+ [cytosol] | several | - | (SSA_1566 and SSA_1567 and SSA_1568 and SSA_1569) or (SSA_1867 and SSA_1868) | -
phe_ABC_trans | H2O [cytosol] + ATP [cytosol] + L-Phenylalanine [extracellular space] => ADP [cytosol] + Phosphate [cytosol] + L-Phenylalanine [cytosol] + H+ [cytosol] | several | - | - | -
pro_ABC_trans | H2O [cytosol] + ATP [cytosol] + L-Proline [extracellular space] => ADP [cytosol] + Phosphate [cytosol] + H+ [cytosol] + L-Proline [cytosol] | several | - | (SSA_0385 and SSA_0386) or (SSA_0986 and SSA_0987) | -
ser_ABC_trans | H2O [cytosol] + ATP [cytosol] + L-Serine [extracellular space] => ADP [cytosol] + Phosphate [cytosol] + L-Serine [cytosol] + H+ [cytosol] | several | - | (SSA_1566 and SSA_1567 and SSA_1568 and SSA_1569) or (SSA_1867 and SSA_1868) | -
thr_ABC_trans | H2O [cytosol] + ATP [cytosol] + L-Threonine [extracellular space] => ADP [cytosol] + Phosphate [cytosol] + H+ [cytosol] + L-Threonine [cytosol] | several | - | (SSA_1725 and SSA_1726 and SSA_1727 and SSA_1728 and SSA_1729) or (SSA_1566 and SSA_1567 and SSA_1568 and SSA_1569) or (SSA_1867 and SSA_1868) | -
thr_H_symport_trans | H+ [extracellular space] + L-Threonine [extracellular space] => H+ [cytosol] + L-Threonine [cytosol] | several | - | SSA_1111 | -
trp_ABC_trans | H2O [cytosol] + ATP [cytosol] + L-Tryptophan [extracellular space] => ADP [cytosol] + Phosphate [cytosol] + L-Tryptophan [cytosol] + H+ [cytosol] | several | - | (SSA_1566 and SSA_1567 and SSA_1568 and SSA_1569) or (SSA_1867 and SSA_1868) | -
tyr_ABC_trans | H2O [cytosol] + ATP [cytosol] + L-Tyrosine [extracellular space] => ADP [cytosol] + Phosphate [cytosol] + H+ [cytosol] + L-Tyrosine [cytosol] | several | - | (SSA_1566 and SSA_1567 and SSA_1568 and SSA_1569) or (SSA_1867 and SSA_1868) | -
val_ABC_trans | H2O [cytosol] + ATP [cytosol] + L-Valine [extracellular space] => ADP [cytosol] + Phosphate [cytosol] + H+ [cytosol] + L-Valine [cytosol] | several | - | SSA_1725 and SSA_1726 and SSA_1727 and SSA_1728 and SSA_1729 | -
val_symport_trans | H+ [extracellular space] + L-Valine [extracellular space] => H+ [cytosol] + L-Valine [cytosol] | several | - | SSA_1111 | -
skm_symport_trans | H+ [extracellular space] + Shikimate [extracellular space] => H+ [cytosol] + Shikimate [cytosol] | several | - | - | -
XTP_ABC_trans | H2O [cytosol] + ATP [cytosol] + XTP [extracellular space] => ADP [cytosol] + Phosphate [cytosol] + H+ [cytosol] + XTP [cytosol] | several | - | - | -
dCMP_ABC_trans | H2O [cytosol] + ATP [cytosol] + dCMP [extracellular space] => ADP [cytosol] + Phosphate [cytosol] + H+ [cytosol] + dCMP [cytosol] | several | - | - | -
ade_symport_trans | H+ [extracellular space] + Adenine [extracellular space] => H+ [cytosol] + Adenine [cytosol] | several | - | - | -
gua_symport_trans | H+ [extracellular space] + Guanine [extracellular space] => H+ [cytosol] + Guanine [cytosol] | several | - | - | -
ura_symport_trans | H+ [extracellular space] + Uracil [extracellular space] => H+ [cytosol] + Uracil [cytosol] | several | - | SSA_1344 or SSA_1913 | -
xan_symport_trans | H+ [extracellular space] + Xanthine [extracellular space] => H+ [cytosol] + Xanthine [cytosol] | several | - | SSA_1344 or SSA_1913 | -
csn_symport_trans | H+ [extracellular space] + Cytosine [extracellular space] => H+ [cytosol] + Cytosine [cytosol] | several | - | - | -
thym_symport_trans | H+ [extracellular space] + Thymine [extracellular space] => H+ [cytosol] + Thymine [cytosol] | several | - | - | -
adn_ABC_trans | H2O [cytosol] + ATP [cytosol] + Adenosine [extracellular space] => ADP [cytosol] + Phosphate [cytosol] + H+ [cytosol] + Adenosine [cytosol] | several | - | SSA_1038 and SSA_1039 and SSA_1040 and SSA_1041 | -
ins_ABC_trans | H2O [cytosol] + ATP [cytosol] + Inosine [extracellular space] => ADP [cytosol] + Phosphate [cytosol] + H+ [cytosol] + Inosine [cytosol] | several | - | SSA_1038 and SSA_1039 and SSA_1040 and SSA_1041 | -
uri_ABC_trans | H2O [cytosol] + ATP [cytosol] + Uridine [extracellular space] => ADP [cytosol] + Phosphate [cytosol] + H+ [cytosol] + Uridine [cytosol] | several | - | SSA_1038 and SSA_1039 and SSA_1040 and SSA_1041 | -
dgsn_ABC_trans | H2O [cytosol] + ATP [cytosol] + Deoxyguanosine [extracellular space] => ADP [cytosol] + Phosphate [cytosol] + H+ [cytosol] + Deoxyguanosine [cytosol] | several | - | SSA_1038 and SSA_1039 and SSA_1040 and SSA_1041 | -
gsn_ABC_trans | H2O [cytosol] + ATP [cytosol] + Guanosine [extracellular space] => ADP [cytosol] + Phosphate [cytosol] + H+ [cytosol] + Guanosine [cytosol] | several | - | SSA_1038 and SSA_1039 and SSA_1040 and SSA_1041 | -
cytd_ABC_trans | H2O [cytosol] + ATP [cytosol] + Cytidine [extracellular space] => ADP [cytosol] + Phosphate [cytosol] + H+ [cytosol] + Cytidine [cytosol] | several | - | SSA_1038 and SSA_1039 and SSA_1040 and SSA_1041 | -
duri_ABC_trans | H2O [cytosol] + ATP [cytosol] + Deoxyuridine [extracellular space] => ADP [cytosol] + Phosphate [cytosol] + H+ [cytosol] + Deoxyuridine [cytosol] | several | - | SSA_1038 and SSA_1039 and SSA_1040 and SSA_1041 | -
dadsn_ABC_trans | H2O [cytosol] + ATP [cytosol] + Deoxyadenosine [extracellular space] => ADP [cytosol] + Phosphate [cytosol] + H+ [cytosol] + Deoxyadenosine [cytosol] | several | - | SSA_1038 and SSA_1039 and SSA_1040 and SSA_1041 | -
dcyt_ABC_trans | H2O [cytosol] + ATP [cytosol] + Deoxycytidine [extracellular space] => ADP [cytosol] + Phosphate [cytosol] + H+ [cytosol] + Deoxycytidine [cytosol] | several | - | SSA_1038 and SSA_1039 and SSA_1040 and SSA_1041 | -
din_ABC_trans | H2O [cytosol] + ATP [cytosol] + Deoxyinosine [extracellular space] => ADP [cytosol] + Phosphate [cytosol] + H+ [cytosol] + Deoxyinosine [cytosol] | several | - | SSA_1038 and SSA_1039 and SSA_1040 and SSA_1041 | -
ITP_ABC_trans | H2O [cytosol] + ATP [cytosol] + ITP [extracellular space] => ADP [cytosol] + Phosphate [cytosol] + H+ [cytosol] + ITP [cytosol] | several | - | - | -
ADPrib_ABC_trans | H2O [cytosol] + ATP [cytosol] + ADP-ribose [extracellular space] => ADP [cytosol] + Phosphate [cytosol] + H+ [cytosol] + ADP-ribose [cytosol] | several | - | - | -
23cump_ABC_trans | H2O [cytosol] + ATP [cytosol] + 2',3'-Cyclic UMP [extracellular space] => ADP [cytosol] + Phosphate [cytosol] + H+ [cytosol] + 2',3'-Cyclic UMP [cytosol] | several | - | - | -
23ccmp_ABC_trans | H2O [cytosol] + ATP [cytosol] + 2',3'-Cyclic CMP [extracellular space] => ADP [cytosol] + Phosphate [cytosol] + H+ [cytosol] + 2',3'-Cyclic CMP [cytosol] | several | - | - | -
23cgmp_ABC_trans | H2O [cytosol] + ATP [cytosol] + 2',3'-Cyclic GMP [extracellular space] => ADP [cytosol] + Phosphate [cytosol] + H+ [cytosol] + 2',3'-Cyclic GMP [cytosol] | several | - | - | -
23camp_ABC_trans | H2O [cytosol] + ATP [cytosol] + 2',3'-Cyclic AMP [extracellular space] => ADP [cytosol] + Phosphate [cytosol] + H+ [cytosol] + 2',3'-Cyclic AMP [cytosol] | several | - | - | -
xylu_ABC_trans | H2O [cytosol] + ATP [cytosol] + L-Xylulose [extracellular space] => ADP [cytosol] + Phosphate [cytosol] + H+ [cytosol] + L-Xylulose [cytosol] | several | - | - | -
4abz_symport_trans | H+ [extracellular space] + 4-Aminobenzoate [extracellular space] => H+ [cytosol] + 4-Aminobenzoate [cytosol] | several | - | - | -
btn_ABC_trans | H2O [cytosol] + ATP [cytosol] + BIOT [extracellular space] => ADP [cytosol] + Phosphate [cytosol] + H+ [cytosol] + BIOT [cytosol] | several | - | SSA_1536 and ((SSA_2365 and SSA_2366 and SSA_2367) or (SSA_0602 and SSA_0603)) | -
fol_ABC_trans | H2O [cytosol] + ATP [cytosol] + Folate [extracellular space] => ADP [cytosol] + Phosphate [cytosol] + H+ [cytosol] + Folate [cytosol] | several | - | - | -
ncam_trans | Nicotinamide [extracellular space] => Nicotinamide [cytosol] | several | - | SSA_2194 or SSA_1316 | -
nac_trans | H+ [extracellular space] + Niacin [extracellular space] => H+ [cytosol] + Niacin [cytosol] | several | - | SSA_1348 | -
NADP_ABC_trans | NADP [extracellular space] <=> NADP [cytosol] | several | - | - | -
NAD_ABC_trans | NAD [extracellular space] <=> NAD [cytosol] | several | - | - | -
cbi_ABC_trans | H2O [cytosol] + ATP [cytosol] + Cobinamide [extracellular space] => ADP [cytosol] + Phosphate [cytosol] + H+ [cytosol] + Cobinamide [cytosol] | several | - | - | -
pnto_symport_trans | H+ [extracellular space] + Pantothenate [extracellular space] => H+ [cytosol] + Pantothenate [cytosol] | several | - | - | -
pydx_ABC_trans | H2O [cytosol] + ATP [cytosol] + Pyridoxal [extracellular space] => ADP [cytosol] + Phosphate [cytosol] + H+ [cytosol] + Pyridoxal [cytosol] | several | - | (SSA_2365 and SSA_2366 and SSA_2367) or (SSA_0602 and SSA_0603) | -
pydam_ABC_trans | H2O [cytosol] + ATP [cytosol] + Pyridoxamine [extracellular space] => ADP [cytosol] + Phosphate [cytosol] + H+ [cytosol] + Pyridoxamine [cytosol] | several | - | (SSA_2365 and SSA_2366 and SSA_2367) or (SSA_0602 and SSA_0603) | -
pydxn_ABC_trans | H2O [cytosol] + ATP [cytosol] + Pyridoxine [extracellular space] => ADP [cytosol] + Phosphate [cytosol] + H+ [cytosol] + Pyridoxine [cytosol] | several | - | (SSA_2365 and SSA_2366 and SSA_2367) or (SSA_0602 and SSA_0603) | -
ribflv_ABC_trans | H2O [cytosol] + ATP [cytosol] + Riboflavin [extracellular space] => ADP [cytosol] + Phosphate [cytosol] + H+ [cytosol] + Riboflavin [cytosol] | several | - | SSA_1773 and ((SSA_2365 and SSA_2366 and SSA_2367) or (SSA_0602 and SSA_0603)) | -
thm_ABC_trans | H2O [cytosol] + ATP [cytosol] + Thiamin [extracellular space] => ADP [cytosol] + Phosphate [cytosol] + H+ [cytosol] + Thiamin [cytosol] | several | - | (SSA_2365 and SSA_2366 and SSA_2367) or (SSA_0602 and SSA_0603) | -
ptrc_ABC_trans | H2O [cytosol] + ATP [cytosol] + Putrescine [extracellular space] => ADP [cytosol] + Phosphate [cytosol] + H+ [cytosol] + Putrescine [cytosol] | several | - | SSA_1048 and SSA_1049 and SSA_1050 and SSA_1051 | -
ppd_trans | 1,2-Propanediol [extracellular space] => 1,2-Propanediol [cytosol] | several | - | - | -
aso4_trans | Arsenate [extracellular space] => Arsenate [cytosol] | several | - | - | -
Co_trans | Cobalt [extracellular space] <=> Cobalt [cytosol] | several | - | SSA_0701 | -
F_trans | Fluoride [cytosol] => Fluoride [extracellular space] | several | - | SSA_1266 and SSA_1267 | -
Fe2_ABC_trans | H2O [cytosol] + ATP [cytosol] + Fe2+ [extracellular space] => ADP [cytosol] + Phosphate [cytosol] + H+ [cytosol] + Fe2+ [cytosol] | several | - | (SSA_1578 and SSA_1579 and SSA_1581) or (SSA_1741 and SSA_1742 and SSA_1743 and SSA_1744) | -
Fe2_trans | H2O [cytosol] + GTP [cytosol] + Fe2+ [extracellular space] => Phosphate [cytosol] + GDP [cytosol] + H+ [cytosol] + Fe2+ [cytosol] | several | - | SSA_1129 or SSA_1131 | -
Mg2_trans | Mg [extracellular space] <=> Mg [cytosol] | several | - | SSA_0447 or SSA_0701 or SSA_0888 | -
Mn2_ABC_trans | H2O [cytosol] + ATP [cytosol] + Mn2+ [extracellular space] => ADP [cytosol] + Phosphate [cytosol] + Mn2+ [cytosol] + H+ [cytosol] | several | - | SSA_0260 and SSA_0261 and SSA_0262 | -
Mn2_trans | Mn2+ [extracellular space] <=> Mn2+ [cytosol] | several | - | SSA_0701 | -
pi_ABC_trans | H2O [cytosol] + ATP [cytosol] + Phosphate [extracellular space] => ADP [cytosol] + 2 Phosphate [cytosol] + H+ [cytosol] | several | 3.6.3.27 | SSA_0941 and SSA_0942 and SSA_0943 and SSA_0944 and SSA_0945 | -
NH4_trans | Ammonium [extracellular space] => Ammonium [cytosol] | several | - | - | -
NO2_trans | Nitrite [extracellular space] <=> Nitrite [cytosol] | several | - | SSA_1098 | -
form_trans | Formate [extracellular space] <=> Formate [cytosol] | several | - | SSA_1098 | -
NO3_ABC_trans | H2O [cytosol] + ATP [cytosol] + Nitrate [extracellular space] => ADP [cytosol] + Phosphate [cytosol] + H+ [cytosol] + Nitrate [cytosol] | several | - | SSA_2351 and SSA_2352 and SSA_2353 | -
SO4_ABC_trans | H2O [cytosol] + ATP [cytosol] + Sulfate [extracellular space] => ADP [cytosol] + Phosphate [cytosol] + Sulfate [cytosol] + H+ [cytosol] | several | - | SSA_2351 and SSA_2352 and SSA_2353 | -
H2CO3_ABC_trans | H2O [cytosol] + ATP [cytosol] + H2CO3 [extracellular space] => ADP [cytosol] + Phosphate [cytosol] + H+ [cytosol] + H2CO3 [cytosol] | several | - | - | -
H2O_trans | H2O [extracellular space] <=> H2O [cytosol] | several | - | - | -
CO2_trans | CO2 [extracellular space] <=> CO2 [cytosol] | several | - | - | -
O2_trans | Oxygen [extracellular space] <=> Oxygen [cytosol] | several | - | - | -
O2s_trans | Superoxide anion [extracellular space] <=> Superoxide anion [cytosol] | several | - | - | -
ala_symport_trans | L-Alanine [extracellular space] + Sodium (Na+) [extracellular space] => L-Alanine [cytosol] + Sodium (Na+) [cytosol] | several | - | SSA_0363 | -
Na_trans | Sodium (Na+) [extracellular space] <=> Sodium (Na+) [cytosol] | several | - | SSA_0701 | -
Na_efflux_trans | Sodium (Na+) [cytosol] => Sodium (Na+) [extracellular space] | several | - | SSA_0851 | -
gly_symport_trans | Glycine [extracellular space] + Sodium (Na+) [extracellular space] => Glycine [cytosol] + Sodium (Na+) [cytosol] | several | - | SSA_0363 | -
ser_symport_trans | L-Serine [extracellular space] + Sodium (Na+) [extracellular space] => L-Serine [cytosol] + Sodium (Na+) [cytosol] | several | - | SSA_0364 | -
thr_Na_symport_trans | L-Threonine [extracellular space] + Sodium (Na+) [extracellular space] => L-Threonine [cytosol] + Sodium (Na+) [cytosol] | several | - | SSA_0364 | -
Zn2_ABC_trans | H2O [cytosol] + ATP [cytosol] + Zinc [extracellular space] => ADP [cytosol] + Phosphate [cytosol] + Zinc [cytosol] + H+ [cytosol] | several | - | (SSA_0136 and SSA_0137 and SSA_0138) or (SSA_0260 and SSA_0261 and SSA_0262) | -
Zn2_efflux | Zinc [cytosol] => Zinc [extracellular space] | several | - | SSA_0851 | -
Zn2_trans | Zinc [extracellular space] => Zinc [cytosol] | several | - | SSA_1413 or SSA_0701 | -